One subsystem of Path2Models BMID000000141962, a genome-scale metabolic model of Rothia mucilaginosa (strain DY-18): 2 reactions and 6 genes.
The model assigns no subsystems; reactions are grouped by the KEGG pathway of their KEGG reaction, so a group may be only a fragment of its pathway. Arrows are two-way because the pipeline did not curate directions.

reaction | equation | compartment | EC | gene rule | PMID
L-Phenylalanine:2-oxoglutarate aminotransferase | 2-oxoglutarate + L-phenylalanine <-> keto-phenylpyruvate + L-glutamate | intracellular | 2.6.1.1, 2.6.1.24, 2.6.1.42, 2.6.1.5, 2.6.1.57, 2.6.1.58, 2.6.1.60, 2.6.1.7, 2.6.1.9 | RMDY18_02150 or MetaCyc_GH63_215_MONOMER or MetaCyc_GH63_249_MONOMER or MetaCyc_GH63_423_MONOMER or MetaCyc_GH63_557_MONOMER or MetaCyc_GH63_592_MONOMER | -
L-phenylalanine:pyruvate aminotransferase | pyruvate + L-phenylalanine <-> keto-phenylpyruvate + L-alanine zwitterion | intracellular | 2.6.1.58 | RMDY18_02150 | -

Subsystem: Tropane, piperidine and pyridine alkaloid biosynthesis